One subsystem of pcSecKmarx_NG (edkerk/pcSecYeastSpecies), a genome-scale metabolic model of an organism or community that the file does not name: 21501 reactions and 269 genes (part 73 of 104).
The model file names no subsystems; reactions are grouped by the subsystem or pathway that their identifiers have in BiGG, VMH, KEGG or MetaCyc, so a group may be only a fragment of its pathway.

reaction | equation | compartment | EC | gene rule | PMID
KLMA_80337_GPI_G6_mature_GLER3_final demand | KLMA_80337_mature [endoplasmic reticulum] -> KLMA_80337_folding [endoplasmic reticulum membrane] | several | - | - | -
r_1223_8_complex_formation | KLMA_80337_folding [endoplasmic reticulum membrane] -> r 1223 8 complex [cytoplasm] | several | - | - | -
r_1225_8_complex_formation | KLMA_80337_folding [endoplasmic reticulum membrane] -> r 1225 8 complex [cytoplasm] | several | - | - | -
r_1227_7_complex_formation | KLMA_80337_folding [endoplasmic reticulum membrane] -> r 1227 7 complex [cytoplasm] | several | - | - | -
r_1229_7_complex_formation | KLMA_80337_folding [endoplasmic reticulum membrane] -> r 1229 7 complex [cytoplasm] | several | - | - | -
r_1231_7_complex_formation | KLMA_80337_folding [endoplasmic reticulum membrane] -> r 1231 7 complex [cytoplasm] | several | - | - | -
r_1280_7_complex_formation | KLMA_80337_folding [endoplasmic reticulum membrane] -> r 1280 7 complex [cytoplasm] | several | - | - | -
r_1287_7_complex_formation | KLMA_80337_folding [endoplasmic reticulum membrane] -> r 1287 7 complex [cytoplasm] | several | - | - | -
r_1290_7_complex_formation | KLMA_80337_folding [endoplasmic reticulum membrane] -> r 1290 7 complex [cytoplasm] | several | - | - | -
r_1300_6_complex_formation | KLMA_80337_folding [endoplasmic reticulum membrane] -> r 1300 6 complex [cytoplasm] | several | - | - | -
r_1302_7_complex_formation | KLMA_80337_folding [endoplasmic reticulum membrane] -> r 1302 7 complex [cytoplasm] | several | - | - | -
Importing KLMA_80375 into m | KLMA 80375 peptide [cytoplasm] -> KLMA 80375 peptide [mitochondrion] | several | - | - | -
export KLMA_80375 subunit from m | KLMA 80375 subunit [mitochondrion] -> KLMA 80375 subunit [cytoplasm] | several | - | - | -
KLMA_80379 Signal peptidase | H2O [cytoplasm] + KLMA 80379 translocate 3 [cytoplasm] -> KLMA_80379 [endoplasmic reticulum] + KLMA_80379_sp [endoplasmic reticulum] | several | - | - | -
KLMA_80379_ERNG_NG_OSTC_complex ER N-glycosylation | Glucose(3)Mannose(9)GlucoseNAc(2)-PP-dolichol [endoplasmic reticulum] + KLMA_80379 [endoplasmic reticulum] -> dolichyl phosphate[endoplasmic reticulum] + KLMA_80379_G3M9 [endoplasmic reticulum] | several | - | - | -
KLMA_80379_export sp to cytosol | KLMA_80379_sp [endoplasmic reticulum] -> KLMA 80379 sp [cytoplasm] | several | - | - | -
KLMA 80379 M9 ERADM sec Sbh1p Sss1p Ssh1p Cdc48p Ubx2p Ufd1p Npl4p complex | 8 Ubiquitin for Transfer [cytoplasm] + KLMA_80379_M9_misf_G5 [endoplasmic reticulum] -> 8 Ubiquitin [cytoplasm] + KLMA 80379 M9 misf G6 [cytoplasm] | several | - | - | -
KLMA 80379 M9 ERAD sec Dsk2p Rad23p Png1p Uba1p complex | KLMA 80379 M9 misf G6 [cytoplasm] -> 2 N-acetyl-alpha-D-glucosamine 1-phosphate [cytoplasm] + 7 D-mannose [endoplasmic reticulum] + KLMA 80379 misfolding [cytoplasm] | several | - | - | -
KLMA 80379 M8 GNG M3GNA4G2S2 mature GLER COPI formation Arf1p Gea1p Gea2p Rer1p Erd2p Cop1p Sec26p Sec27p Sec21p Ret2p Sec28p Ret3p | 2 H2O [cytoplasm] + 2 GTP [cytoplasm] + KLMA 80379 M8 GNG M3GNA4G2S2 mature[Golgi] [Golgi] -> 2 H+ [cytoplasm] + 2 phosphate [cytoplasm] + 2 GDP [cytoplasm] + KLMA 80379 M8 GNG M3GNA4G2S2 mature COPI G1 [cytoplasm] | several | - | - | -
KLMA 80379 M8 GNG M3GNA4G2S2 mature GLER COPI uncoating and fission Rer1p Ret2p Cop1p Sec27p Sec21p Bet1p | KLMA 80379 M8 GNG M3GNA4G2S2 mature COPI G1 [cytoplasm] -> KLMA_80379_mature [endoplasmic reticulum] | several | - | - | -
KLMA_80379_M8_GNG_M3GNA4G2S2_mature_GLER3_final demand | KLMA_80379_mature [endoplasmic reticulum] -> KLMA_80379_folding [endoplasmic reticulum membrane] | several | - | - | -
r_0886_fwd_complex_formation | KLMA_80379_folding [endoplasmic reticulum membrane] -> r 0886 fwd complex [cytoplasm] | several | - | - | -
r_0886_rvs_complex_formation | KLMA_80379_folding [endoplasmic reticulum membrane] -> r 0886 rvs complex [cytoplasm] | several | - | - | -
r_0887_fwd_complex_formation | KLMA_80379_folding [endoplasmic reticulum membrane] -> r 0887 fwd complex [cytoplasm] | several | - | - | -
r_0887_rvs_complex_formation | KLMA_80379_folding [endoplasmic reticulum membrane] -> r 0887 rvs complex [cytoplasm] | several | - | - | -
KLMA_80389_Post_translation_PSTA_sec_BIP_NEFS_complex | 14 ATP [cytoplasm] + 14 H2O [cytoplasm] + KLMA 80389 translocate 3 [cytoplasm] -> 14 H+ [cytoplasm] + 14 ADP [cytoplasm] + 14 phosphate [cytoplasm] + KLMA_80389 [endoplasmic reticulum] | several | - | - | -
KLMA_80389_Survaliancecplx formation of misfoled protein_Yos9p_Hrd1p_Hrd3p | 8 Ubiquitin for Transfer [cytoplasm] + KLMA_80389_misf_G5 [endoplasmic reticulum] -> 8 Ubiquitin [cytoplasm] + KLMA 80389 misf G6 [cytoplasm] | several | - | - | -
KLMA 80389 mature LDSV Arf1p Sec3p Sec5p Sec6p Sec8p Sec10p Sec15p Exo70p Exo84p Sec4p Chc1p Clc1p | H2O [cytoplasm] + GTP [cytoplasm] + KLMA 80389 mature[Golgi] [Golgi] -> H+ [cytoplasm] + phosphate [cytoplasm] + GDP [cytoplasm] + KLMA_80389_folding [cell envelope] | several | - | - | -
r_1321_5_fwd_complex_formation | KLMA_80389_folding [cell envelope] -> r 1321 5 fwd complex [cytoplasm] | several | - | - | -
r_1321_5_rvs_complex_formation | KLMA_80389_folding [cell envelope] -> r 1321 5 rvs complex [cytoplasm] | several | - | - | -
r_1323_5_fwd_complex_formation | KLMA_80389_folding [cell envelope] -> r 1323 5 fwd complex [cytoplasm] | several | - | - | -
r_1323_5_rvs_complex_formation | KLMA_80389_folding [cell envelope] -> r 1323 5 rvs complex [cytoplasm] | several | - | - | -
r_1324_5_fwd_complex_formation | KLMA_80389_folding [cell envelope] -> r 1324 5 fwd complex [cytoplasm] | several | - | - | -
r_1324_5_rvs_complex_formation | KLMA_80389_folding [cell envelope] -> r 1324 5 rvs complex [cytoplasm] | several | - | - | -
r_1326_5_fwd_complex_formation | KLMA_80389_folding [cell envelope] -> r 1326 5 fwd complex [cytoplasm] | several | - | - | -
r_1326_5_rvs_complex_formation | KLMA_80389_folding [cell envelope] -> r 1326 5 rvs complex [cytoplasm] | several | - | - | -
r_1331_5_fwd_complex_formation | KLMA_80389_folding [cell envelope] -> r 1331 5 fwd complex [cytoplasm] | several | - | - | -
r_1331_5_rvs_complex_formation | KLMA_80389_folding [cell envelope] -> r 1331 5 rvs complex [cytoplasm] | several | - | - | -
r_1334_5_fwd_complex_formation | KLMA_80389_folding [cell envelope] -> r 1334 5 fwd complex [cytoplasm] | several | - | - | -
r_1334_5_rvs_complex_formation | KLMA_80389_folding [cell envelope] -> r 1334 5 rvs complex [cytoplasm] | several | - | - | -
r_1335_5_fwd_complex_formation | KLMA_80389_folding [cell envelope] -> r 1335 5 fwd complex [cytoplasm] | several | - | - | -
r_1335_5_rvs_complex_formation | KLMA_80389_folding [cell envelope] -> r 1335 5 rvs complex [cytoplasm] | several | - | - | -
r_1336_5_fwd_complex_formation | KLMA_80389_folding [cell envelope] -> r 1336 5 fwd complex [cytoplasm] | several | - | - | -
r_1336_5_rvs_complex_formation | KLMA_80389_folding [cell envelope] -> r 1336 5 rvs complex [cytoplasm] | several | - | - | -
r_1337_5_fwd_complex_formation | KLMA_80389_folding [cell envelope] -> r 1337 5 fwd complex [cytoplasm] | several | - | - | -
r_1337_5_rvs_complex_formation | KLMA_80389_folding [cell envelope] -> r 1337 5 rvs complex [cytoplasm] | several | - | - | -
r_1338_5_fwd_complex_formation | KLMA_80389_folding [cell envelope] -> r 1338 5 fwd complex [cytoplasm] | several | - | - | -
r_1338_5_rvs_complex_formation | KLMA_80389_folding [cell envelope] -> r 1338 5 rvs complex [cytoplasm] | several | - | - | -
r_1339_5_fwd_complex_formation | KLMA_80389_folding [cell envelope] -> r 1339 5 fwd complex [cytoplasm] | several | - | - | -
r_1339_5_rvs_complex_formation | KLMA_80389_folding [cell envelope] -> r 1339 5 rvs complex [cytoplasm] | several | - | - | -
r_1343_5_fwd_complex_formation | KLMA_80389_folding [cell envelope] -> r 1343 5 fwd complex [cytoplasm] | several | - | - | -
r_1343_5_rvs_complex_formation | KLMA_80389_folding [cell envelope] -> r 1343 5 rvs complex [cytoplasm] | several | - | - | -
r_1344_5_fwd_complex_formation | KLMA_80389_folding [cell envelope] -> r 1344 5 fwd complex [cytoplasm] | several | - | - | -
r_1344_5_rvs_complex_formation | KLMA_80389_folding [cell envelope] -> r 1344 5 rvs complex [cytoplasm] | several | - | - | -
r_1350_5_fwd_complex_formation | KLMA_80389_folding [cell envelope] -> r 1350 5 fwd complex [cytoplasm] | several | - | - | -
r_1350_5_rvs_complex_formation | KLMA_80389_folding [cell envelope] -> r 1350 5 rvs complex [cytoplasm] | several | - | - | -
r_1355_5_fwd_complex_formation | KLMA_80389_folding [cell envelope] -> r 1355 5 fwd complex [cytoplasm] | several | - | - | -
r_1355_5_rvs_complex_formation | KLMA_80389_folding [cell envelope] -> r 1355 5 rvs complex [cytoplasm] | several | - | - | -
r_1380_5_fwd_complex_formation | KLMA_80389_folding [cell envelope] -> r 1380 5 fwd complex [cytoplasm] | several | - | - | -
r_1380_5_rvs_complex_formation | KLMA_80389_folding [cell envelope] -> r 1380 5 rvs complex [cytoplasm] | several | - | - | -
r_1381_5_fwd_complex_formation | KLMA_80389_folding [cell envelope] -> r 1381 5 fwd complex [cytoplasm] | several | - | - | -
r_1381_5_rvs_complex_formation | KLMA_80389_folding [cell envelope] -> r 1381 5 rvs complex [cytoplasm] | several | - | - | -
r_1382_6_fwd_complex_formation | KLMA_80389_folding [cell envelope] -> r 1382 6 fwd complex [cytoplasm] | several | - | - | -
r_1382_6_rvs_complex_formation | KLMA_80389_folding [cell envelope] -> r 1382 6 rvs complex [cytoplasm] | several | - | - | -
r_1383_1_fwd_complex_formation | KLMA_80389_folding [cell envelope] -> r 1383 1 fwd complex [cytoplasm] | several | - | - | -
r_1383_1_rvs_complex_formation | KLMA_80389_folding [cell envelope] -> r 1383 1 rvs complex [cytoplasm] | several | - | - | -
r_1390_5_fwd_complex_formation | KLMA_80389_folding [cell envelope] -> r 1390 5 fwd complex [cytoplasm] | several | - | - | -
r_1390_5_rvs_complex_formation | KLMA_80389_folding [cell envelope] -> r 1390 5 rvs complex [cytoplasm] | several | - | - | -
r_1392_5_fwd_complex_formation | KLMA_80389_folding [cell envelope] -> r 1392 5 fwd complex [cytoplasm] | several | - | - | -
r_1392_5_rvs_complex_formation | KLMA_80389_folding [cell envelope] -> r 1392 5 rvs complex [cytoplasm] | several | - | - | -
r_1395_5_fwd_complex_formation | KLMA_80389_folding [cell envelope] -> r 1395 5 fwd complex [cytoplasm] | several | - | - | -
r_1395_5_rvs_complex_formation | KLMA_80389_folding [cell envelope] -> r 1395 5 rvs complex [cytoplasm] | several | - | - | -
r_1398_5_fwd_complex_formation | KLMA_80389_folding [cell envelope] -> r 1398 5 fwd complex [cytoplasm] | several | - | - | -
r_1398_5_rvs_complex_formation | KLMA_80389_folding [cell envelope] -> r 1398 5 rvs complex [cytoplasm] | several | - | - | -
r_1426_5_fwd_complex_formation | KLMA_80389_folding [cell envelope] -> r 1426 5 fwd complex [cytoplasm] | several | - | - | -
r_1426_5_rvs_complex_formation | KLMA_80389_folding [cell envelope] -> r 1426 5 rvs complex [cytoplasm] | several | - | - | -
r_1434_5_fwd_complex_formation | KLMA_80389_folding [cell envelope] -> r 1434 5 fwd complex [cytoplasm] | several | - | - | -
r_1434_5_rvs_complex_formation | KLMA_80389_folding [cell envelope] -> r 1434 5 rvs complex [cytoplasm] | several | - | - | -
Importing KLMA_80395 into m | KLMA 80395 peptide [cytoplasm] -> KLMA 80395 peptide [mitochondrion] | several | - | - | -
export KLMA_80395 subunit from m | KLMA 80395 subunit [mitochondrion] -> KLMA 80395 subunit [cytoplasm] | several | - | - | -
Importing KLMA_80408 into mm | KLMA 80408 peptide [cytoplasm] -> KLMA_80408_peptide [mitochondrial membrane] | several | - | - | -
export KLMA_80408 subunit from mm | KLMA_80408_subunit [mitochondrial membrane] -> KLMA 80408 subunit [cytoplasm] | several | - | - | -
KLMA_80411_Post_translation_PSTA_sec_BIP_NEFS_complex | 14 ATP [cytoplasm] + 14 H2O [cytoplasm] + KLMA 80411 translocate 3 [cytoplasm] -> 14 H+ [cytoplasm] + 14 ADP [cytoplasm] + 14 phosphate [cytoplasm] + KLMA_80411 [endoplasmic reticulum] | several | - | - | -
KLMA_80411_Survaliancecplx formation of misfoled protein_Yos9p_Hrd1p_Hrd3p | 8 Ubiquitin for Transfer [cytoplasm] + KLMA_80411_misf_G5 [endoplasmic reticulum] -> 8 Ubiquitin [cytoplasm] + KLMA 80411 misf G6 [cytoplasm] | several | - | - | -
KLMA 80411 mature LDSV Arf1p Sec3p Sec5p Sec6p Sec8p Sec10p Sec15p Exo70p Exo84p Sec4p Chc1p Clc1p | H2O [cytoplasm] + GTP [cytoplasm] + KLMA 80411 mature[Golgi] [Golgi] -> H+ [cytoplasm] + phosphate [cytoplasm] + GDP [cytoplasm] + KLMA_80411_folding [cell envelope] | several | - | - | -
r_1616_fwd_complex_formation | KLMA_80411_folding [cell envelope] -> r 1616 fwd complex [cytoplasm] | several | - | - | -
r_1616_rvs_complex_formation | KLMA_80411_folding [cell envelope] -> r 1616 rvs complex [cytoplasm] | several | - | - | -
KLMA_80415 Signal peptidase | H2O [cytoplasm] + KLMA 80415 translocate 3 [cytoplasm] -> KLMA_80415 [endoplasmic reticulum] + KLMA_80415_sp [endoplasmic reticulum] | several | - | - | -
KLMA_80415_ERNG_NG_OSTC_complex ER N-glycosylation | 8 Glucose(3)Mannose(9)GlucoseNAc(2)-PP-dolichol [endoplasmic reticulum] + KLMA_80415 [endoplasmic reticulum] -> 8 dolichyl phosphate[endoplasmic reticulum] + KLMA_80415_G3M9 [endoplasmic reticulum] | several | - | - | -
KLMA_80415_export sp to cytosol | KLMA_80415_sp [endoplasmic reticulum] -> KLMA 80415 sp [cytoplasm] | several | - | - | -
KLMA_80415_M9_Survaliancecplx formation of misfoled protein_Yos9p_Hrd1p_Hrd3p | 8 Ubiquitin for Transfer [cytoplasm] + KLMA_80415_M9_misf_G5 [endoplasmic reticulum] -> 8 Ubiquitin [cytoplasm] + KLMA 80415 M9 misf G6 [cytoplasm] | several | - | - | -
KLMA 80415 M9 ERAD sec Dsk2p Rad23p Png1p Uba1p complex | KLMA 80415 M9 misf G6 [cytoplasm] -> 16 N-acetyl-alpha-D-glucosamine 1-phosphate [cytoplasm] + 56 D-mannose [endoplasmic reticulum] + KLMA 80415 misfolding [cytoplasm] | several | - | - | -
KLMA 80415 M8 GNG M3GNA4G2S2 mature LDSV Arf1p Sec3p Sec5p Sec6p Sec8p Sec10p Sec15p Exo70p Exo84p Sec4p Chc1p Clc1p | H2O [cytoplasm] + GTP [cytoplasm] + KLMA 80415 M8 GNG M3GNA4G2S2 mature[Golgi] [Golgi] -> H+ [cytoplasm] + phosphate [cytoplasm] + GDP [cytoplasm] + KLMA_80415_folding [cell envelope] | several | - | - | -
r_1243_9_complex_formation | KLMA_80415_folding [cell envelope] -> r 1243 9 complex [cytoplasm] | several | - | - | -
r_1256_10_complex_formation | KLMA_80415_folding [cell envelope] -> r 1256 10 complex [cytoplasm] | several | - | - | -
r_1297_9_complex_formation | KLMA_80415_folding [cell envelope] -> r 1297 9 complex [cytoplasm] | several | - | - | -
KLMA_80416_Post_translation_PSTA_sec_BIP_NEFS_complex | 13 ATP [cytoplasm] + 13 H2O [cytoplasm] + KLMA 80416 translocate 3 [cytoplasm] -> 13 H+ [cytoplasm] + 13 ADP [cytoplasm] + 13 phosphate [cytoplasm] + KLMA_80416 [endoplasmic reticulum] | several | - | - | -
KLMA_80416_Survaliancecplx formation of misfoled protein_Yos9p_Hrd1p_Hrd3p | 8 Ubiquitin for Transfer [cytoplasm] + KLMA_80416_misf_G5 [endoplasmic reticulum] -> 8 Ubiquitin [cytoplasm] + KLMA 80416 misf G6 [cytoplasm] | several | - | - | -
KLMA 80416 mature LDSV Arf1p Sec3p Sec5p Sec6p Sec8p Sec10p Sec15p Exo70p Exo84p Sec4p Chc1p Clc1p | H2O [cytoplasm] + GTP [cytoplasm] + KLMA 80416 mature[Golgi] [Golgi] -> H+ [cytoplasm] + phosphate [cytoplasm] + GDP [cytoplasm] + KLMA_80416_folding [cell envelope] | several | - | - | -
r_1354_20_complex_formation | KLMA_80416_folding [cell envelope] -> r 1354 20 complex [cytoplasm] | several | - | - | -
r_1356_18_complex_formation | KLMA_80416_folding [cell envelope] -> r 1356 18 complex [cytoplasm] | several | - | - | -
r_1357_21_complex_formation | KLMA_80416_folding [cell envelope] -> r 1357 21 complex [cytoplasm] | several | - | - | -
r_1361_20_complex_formation | KLMA_80416_folding [cell envelope] -> r 1361 20 complex [cytoplasm] | several | - | - | -
r_1363_21_complex_formation | KLMA_80416_folding [cell envelope] -> r 1363 21 complex [cytoplasm] | several | - | - | -
r_1364_19_complex_formation | KLMA_80416_folding [cell envelope] -> r 1364 19 complex [cytoplasm] | several | - | - | -
r_1365_20_complex_formation | KLMA_80416_folding [cell envelope] -> r 1365 20 complex [cytoplasm] | several | - | - | -
r_1367_21_complex_formation | KLMA_80416_folding [cell envelope] -> r 1367 21 complex [cytoplasm] | several | - | - | -
r_1368_19_complex_formation | KLMA_80416_folding [cell envelope] -> r 1368 19 complex [cytoplasm] | several | - | - | -
r_1369_20_complex_formation | KLMA_80416_folding [cell envelope] -> r 1369 20 complex [cytoplasm] | several | - | - | -
r_1371_20_complex_formation | KLMA_80416_folding [cell envelope] -> r 1371 20 complex [cytoplasm] | several | - | - | -
r_1373_20_complex_formation | KLMA_80416_folding [cell envelope] -> r 1373 20 complex [cytoplasm] | several | - | - | -
r_1375_20_complex_formation | KLMA_80416_folding [cell envelope] -> r 1375 20 complex [cytoplasm] | several | - | - | -
r_1376_19_complex_formation | KLMA_80416_folding [cell envelope] -> r 1376 19 complex [cytoplasm] | several | - | - | -
r_1377_21_complex_formation | KLMA_80416_folding [cell envelope] -> r 1377 21 complex [cytoplasm] | several | - | - | -
r_1378_21_complex_formation | KLMA_80416_folding [cell envelope] -> r 1378 21 complex [cytoplasm] | several | - | - | -
r_1379_20_complex_formation | KLMA_80416_folding [cell envelope] -> r 1379 20 complex [cytoplasm] | several | - | - | -
r_1451_10_fwd_complex_formation | KLMA_80416_folding [cell envelope] -> r 1451 10 fwd complex [cytoplasm] | several | - | - | -
r_1451_10_rvs_complex_formation | KLMA_80416_folding [cell envelope] -> r 1451 10 rvs complex [cytoplasm] | several | - | - | -
r_1452_14_fwd_complex_formation | KLMA_80416_folding [cell envelope] -> r 1452 14 fwd complex [cytoplasm] | several | - | - | -
r_1452_14_rvs_complex_formation | KLMA_80416_folding [cell envelope] -> r 1452 14 rvs complex [cytoplasm] | several | - | - | -
r_1454_5_fwd_complex_formation | KLMA_80416_folding [cell envelope] -> r 1454 5 fwd complex [cytoplasm] | several | - | - | -
r_1454_5_rvs_complex_formation | KLMA_80416_folding [cell envelope] -> r 1454 5 rvs complex [cytoplasm] | several | - | - | -
r_1456_5_fwd_complex_formation | KLMA_80416_folding [cell envelope] -> r 1456 5 fwd complex [cytoplasm] | several | - | - | -
r_1456_5_rvs_complex_formation | KLMA_80416_folding [cell envelope] -> r 1456 5 rvs complex [cytoplasm] | several | - | - | -
r_1458_16_fwd_complex_formation | KLMA_80416_folding [cell envelope] -> r 1458 16 fwd complex [cytoplasm] | several | - | - | -
r_1458_16_rvs_complex_formation | KLMA_80416_folding [cell envelope] -> r 1458 16 rvs complex [cytoplasm] | several | - | - | -
r_1459_17_fwd_complex_formation | KLMA_80416_folding [cell envelope] -> r 1459 17 fwd complex [cytoplasm] | several | - | - | -
r_1459_17_rvs_complex_formation | KLMA_80416_folding [cell envelope] -> r 1459 17 rvs complex [cytoplasm] | several | - | - | -
r_1462_8_fwd_complex_formation | KLMA_80416_folding [cell envelope] -> r 1462 8 fwd complex [cytoplasm] | several | - | - | -
r_1462_8_rvs_complex_formation | KLMA_80416_folding [cell envelope] -> r 1462 8 rvs complex [cytoplasm] | several | - | - | -
r_1463_8_fwd_complex_formation | KLMA_80416_folding [cell envelope] -> r 1463 8 fwd complex [cytoplasm] | several | - | - | -
r_1463_8_rvs_complex_formation | KLMA_80416_folding [cell envelope] -> r 1463 8 rvs complex [cytoplasm] | several | - | - | -
r_1470_8_fwd_complex_formation | KLMA_80416_folding [cell envelope] -> r 1470 8 fwd complex [cytoplasm] | several | - | - | -
r_1470_8_rvs_complex_formation | KLMA_80416_folding [cell envelope] -> r 1470 8 rvs complex [cytoplasm] | several | - | - | -
r_1471_17_fwd_complex_formation | KLMA_80416_folding [cell envelope] -> r 1471 17 fwd complex [cytoplasm] | several | - | - | -
r_1471_17_rvs_complex_formation | KLMA_80416_folding [cell envelope] -> r 1471 17 rvs complex [cytoplasm] | several | - | - | -
r_1472_17_fwd_complex_formation | KLMA_80416_folding [cell envelope] -> r 1472 17 fwd complex [cytoplasm] | several | - | - | -
r_1472_17_rvs_complex_formation | KLMA_80416_folding [cell envelope] -> r 1472 17 rvs complex [cytoplasm] | several | - | - | -
r_1473_16_fwd_complex_formation | KLMA_80416_folding [cell envelope] -> r 1473 16 fwd complex [cytoplasm] | several | - | - | -
r_1473_16_rvs_complex_formation | KLMA_80416_folding [cell envelope] -> r 1473 16 rvs complex [cytoplasm] | several | - | - | -
r_1474_16_fwd_complex_formation | KLMA_80416_folding [cell envelope] -> r 1474 16 fwd complex [cytoplasm] | several | - | - | -
r_1474_16_rvs_complex_formation | KLMA_80416_folding [cell envelope] -> r 1474 16 rvs complex [cytoplasm] | several | - | - | -
r_1501_3_fwd_complex_formation | KLMA_80416_folding [cell envelope] -> r 1501 3 fwd complex [cytoplasm] | several | - | - | -
r_1501_3_rvs_complex_formation | KLMA_80416_folding [cell envelope] -> r 1501 3 rvs complex [cytoplasm] | several | - | - | -
r_1662_complex_formation | KLMA_80416_folding [cell envelope] -> r 1662 complex [cytoplasm] | several | - | - | -
KLMA_80427_Post_translation_PSTA_sec_BIP_NEFS_complex | 13 ATP [cytoplasm] + 13 H2O [cytoplasm] + KLMA 80427 translocate 3 [cytoplasm] -> 13 H+ [cytoplasm] + 13 ADP [cytoplasm] + 13 phosphate [cytoplasm] + KLMA_80427 [endoplasmic reticulum] | several | - | - | -
KLMA_80427_Survaliancecplx formation of misfoled protein_Yos9p_Hrd1p_Hrd3p | 8 Ubiquitin for Transfer [cytoplasm] + KLMA_80427_misf_G5 [endoplasmic reticulum] -> 8 Ubiquitin [cytoplasm] + KLMA 80427 misf G6 [cytoplasm] | several | - | - | -
KLMA 80427 mature LDSV Arf1p Sec3p Sec5p Sec6p Sec8p Sec10p Sec15p Exo70p Exo84p Sec4p Chc1p Clc1p | H2O [cytoplasm] + GTP [cytoplasm] + KLMA 80427 mature[Golgi] [Golgi] -> H+ [cytoplasm] + phosphate [cytoplasm] + GDP [cytoplasm] + KLMA_80427_folding [cell envelope] | several | - | - | -
r_1320_5_complex_formation | KLMA_80427_folding [cell envelope] -> r 1320 5 complex [cytoplasm] | several | - | - | -
r_1329_5_complex_formation | KLMA_80427_folding [cell envelope] -> r 1329 5 complex [cytoplasm] | several | - | - | -
r_1351_5_complex_formation | KLMA_80427_folding [cell envelope] -> r 1351 5 complex [cytoplasm] | several | - | - | -
r_1386_5_complex_formation | KLMA_80427_folding [cell envelope] -> r 1386 5 complex [cytoplasm] | several | - | - | -
r_1387_5_complex_formation | KLMA_80427_folding [cell envelope] -> r 1387 5 complex [cytoplasm] | several | - | - | -
KLMA_90002 Signal peptidase | H2O [cytoplasm] + KLMA 90002 translocate 3 [cytoplasm] -> KLMA_90002 [endoplasmic reticulum] + KLMA_90002_sp [endoplasmic reticulum] | several | - | - | -
KLMA_90002_OG_EROG_Pmt2p_Pmt5p_Pmt1p_Pmt6p_Pmt4p_Pmt3p_complex ER O-glycosylation | dolichyl D-mannosyl phosphate [endoplasmic reticulum] + KLMA_90002 [endoplasmic reticulum] -> dolichyl phosphate[endoplasmic reticulum] + KLMA_90002_OG_M1 [endoplasmic reticulum] | several | - | - | -
KLMA_90002_export sp to cytosol | KLMA_90002_sp [endoplasmic reticulum] -> KLMA 90002 sp [cytoplasm] | several | - | - | -
KLMA_90002_OG_M1_Survaliancecplx formation of misfoled protein_Yos9p_Hrd1p_Hrd3p | 8 Ubiquitin for Transfer [cytoplasm] + KLMA_90002_OG_M1_misf_G5 [endoplasmic reticulum] -> 8 Ubiquitin [cytoplasm] + KLMA 90002 OG M1 misf G6 [cytoplasm] | several | - | - | -
KLMA 90002 OG M1 ERAD sec Dsk2p Rad23p Png1p Uba1p complex | KLMA 90002 OG M1 misf G6 [cytoplasm] -> D-mannose [endoplasmic reticulum] + KLMA 90002 misfolding [cytoplasm] | several | - | - | -
KLMA 90002 OG M1 GOG G2 mature LDSV Arf1p Sec3p Sec5p Sec6p Sec8p Sec10p Sec15p Exo70p Exo84p Sec4p Chc1p Clc1p | H2O [cytoplasm] + GTP [cytoplasm] + KLMA 90002 OG M1 GOG G2 mature[Golgi] [Golgi] -> H+ [cytoplasm] + phosphate [cytoplasm] + GDP [cytoplasm] + KLMA_90002_folding [cell envelope] | several | - | - | -
r_0175_2_complex_formation | KLMA_90002_folding [cell envelope] -> r 0175 2 complex [cytoplasm] | several | - | - | -
KLMA_90003 Signal peptidase | H2O [cytoplasm] + KLMA 90003 translocate 3 [cytoplasm] -> KLMA_90003 [endoplasmic reticulum] + KLMA_90003_sp [endoplasmic reticulum] | several | - | - | -
KLMA_90003_OG_EROG_Pmt2p_Pmt5p_Pmt1p_Pmt6p_Pmt4p_Pmt3p_complex ER O-glycosylation | dolichyl D-mannosyl phosphate [endoplasmic reticulum] + KLMA_90003 [endoplasmic reticulum] -> dolichyl phosphate[endoplasmic reticulum] + KLMA_90003_OG_M1 [endoplasmic reticulum] | several | - | - | -
KLMA_90003_OG_M1_ERNG_NG_OSTC_complex ER N-glycosylation | Glucose(3)Mannose(9)GlucoseNAc(2)-PP-dolichol [endoplasmic reticulum] + KLMA_90003_OG_M1 [endoplasmic reticulum] -> dolichyl phosphate[endoplasmic reticulum] + KLMA_90003_OG_M1_G3M9 [endoplasmic reticulum] | several | - | - | -
KLMA_90003_export sp to cytosol | KLMA_90003_sp [endoplasmic reticulum] -> KLMA 90003 sp [cytoplasm] | several | - | - | -
KLMA_90003_OG_M1_M9_Survaliancecplx formation of misfoled protein_Yos9p_Hrd1p_Hrd3p | 8 Ubiquitin for Transfer [cytoplasm] + KLMA_90003_OG_M1_M9_misf_G5 [endoplasmic reticulum] -> 8 Ubiquitin [cytoplasm] + KLMA 90003 OG M1 M9 misf G6 [cytoplasm] | several | - | - | -
KLMA 90003 OG M1 M9 ERAD sec Dsk2p Rad23p Png1p Uba1p complex | KLMA 90003 OG M1 M9 misf G6 [cytoplasm] -> 2 N-acetyl-alpha-D-glucosamine 1-phosphate [cytoplasm] + 8 D-mannose [endoplasmic reticulum] + KLMA 90003 misfolding [cytoplasm] | several | - | - | -
KLMA 90003 OG M1 M8 GNG M3GNA4G2S2 GOG G2 mature LDSV Arf1p Sec3p Sec5p Sec6p Sec8p Sec10p Sec15p Exo70p Exo84p Sec4p Chc1p Clc1p | H2O [cytoplasm] + GTP [cytoplasm] + KLMA 90003 OG M1 M8 GNG M3GNA4G2S2 GOG G2 mature[Golgi] [Golgi] -> H+ [cytoplasm] + phosphate [cytoplasm] + GDP [cytoplasm] + KLMA_90003_folding [cell envelope] | several | - | - | -
r_0176_1_complex_formation | KLMA_90003_folding [cell envelope] -> r 0176 1 complex [cytoplasm] | several | - | - | -
r_1623_complex_formation | KLMA_90003_folding [cell envelope] -> r 1623 complex [cytoplasm] | several | - | - | -
KLMA_90009 Signal peptidase | H2O [cytoplasm] + KLMA 90009 translocate 3 [cytoplasm] -> KLMA_90009 [endoplasmic reticulum] + KLMA_90009_sp [endoplasmic reticulum] | several | - | - | -
KLMA_90009_export sp to cytosol | KLMA_90009_sp [endoplasmic reticulum] -> KLMA 90009 sp [cytoplasm] | several | - | - | -
KLMA_90009_Survaliancecplx formation of misfoled protein_Yos9p_Hrd1p_Hrd3p | 8 Ubiquitin for Transfer [cytoplasm] + KLMA_90009_misf_G5 [endoplasmic reticulum] -> 8 Ubiquitin [cytoplasm] + KLMA 90009 misf G6 [cytoplasm] | several | - | - | -
KLMA 90009 mature transportFromGolgiToOthercompartment | KLMA 90009 mature[Golgi] [Golgi] -> KLMA_90009_folding [mitochondrial membrane] | several | - | - | -
r_0175_10_complex_formation | KLMA_90009_folding [mitochondrial membrane] -> r 0175 10 complex [cytoplasm] | several | - | - | -
r_0177_3_complex_formation | KLMA_90009_folding [mitochondrial membrane] -> r 0177 3 complex [cytoplasm] | several | - | - | -
KLMA_90010 Signal peptidase | H2O [cytoplasm] + KLMA 90010 translocate 3 [cytoplasm] -> KLMA_90010 [endoplasmic reticulum] + KLMA_90010_sp [endoplasmic reticulum] | several | - | - | -
KLMA_90010_OG_EROG_Pmt2p_Pmt5p_Pmt1p_Pmt6p_Pmt4p_Pmt3p_complex ER O-glycosylation | dolichyl D-mannosyl phosphate [endoplasmic reticulum] + KLMA_90010 [endoplasmic reticulum] -> dolichyl phosphate[endoplasmic reticulum] + KLMA_90010_OG_M1 [endoplasmic reticulum] | several | - | - | -
KLMA_90010_OG_M1_ERNG_NG_OSTC_complex ER N-glycosylation | Glucose(3)Mannose(9)GlucoseNAc(2)-PP-dolichol [endoplasmic reticulum] + KLMA_90010_OG_M1 [endoplasmic reticulum] -> dolichyl phosphate[endoplasmic reticulum] + KLMA_90010_OG_M1_G3M9 [endoplasmic reticulum] | several | - | - | -
KLMA_90010_export sp to cytosol | KLMA_90010_sp [endoplasmic reticulum] -> KLMA 90010 sp [cytoplasm] | several | - | - | -
KLMA_90010_OG_M1_M9_Survaliancecplx formation of misfoled protein_Yos9p_Hrd1p_Hrd3p | 8 Ubiquitin for Transfer [cytoplasm] + KLMA_90010_OG_M1_M9_misf_G5 [endoplasmic reticulum] -> 8 Ubiquitin [cytoplasm] + KLMA 90010 OG M1 M9 misf G6 [cytoplasm] | several | - | - | -
KLMA 90010 OG M1 M9 ERAD sec Dsk2p Rad23p Png1p Uba1p complex | KLMA 90010 OG M1 M9 misf G6 [cytoplasm] -> 2 N-acetyl-alpha-D-glucosamine 1-phosphate [cytoplasm] + 8 D-mannose [endoplasmic reticulum] + KLMA 90010 misfolding [cytoplasm] | several | - | - | -
KLMA 90010 OG M1 M8 GNG M3GNA4G2S2 GOG G2 mature LDSV Arf1p Sec3p Sec5p Sec6p Sec8p Sec10p Sec15p Exo70p Exo84p Sec4p Chc1p Clc1p | H2O [cytoplasm] + GTP [cytoplasm] + KLMA 90010 OG M1 M8 GNG M3GNA4G2S2 GOG G2 mature[Golgi] [Golgi] -> H+ [cytoplasm] + phosphate [cytoplasm] + GDP [cytoplasm] + KLMA_90010_folding [cell envelope] | several | - | - | -
r_0177_1_complex_formation | KLMA_90010_folding [cell envelope] -> r 0177 1 complex [cytoplasm] | several | - | - | -
KLMA_90011 Signal peptidase | H2O [cytoplasm] + KLMA 90011 translocate 3 [cytoplasm] -> KLMA_90011 [endoplasmic reticulum] + KLMA_90011_sp [endoplasmic reticulum] | several | - | - | -
KLMA_90011_OG_EROG_Pmt2p_Pmt5p_Pmt1p_Pmt6p_Pmt4p_Pmt3p_complex ER O-glycosylation | dolichyl D-mannosyl phosphate [endoplasmic reticulum] + KLMA_90011 [endoplasmic reticulum] -> dolichyl phosphate[endoplasmic reticulum] + KLMA_90011_OG_M1 [endoplasmic reticulum] | several | - | - | -
KLMA_90011_OG_M1_ERNG_NG_OSTC_complex ER N-glycosylation | Glucose(3)Mannose(9)GlucoseNAc(2)-PP-dolichol [endoplasmic reticulum] + KLMA_90011_OG_M1 [endoplasmic reticulum] -> dolichyl phosphate[endoplasmic reticulum] + KLMA_90011_OG_M1_G3M9 [endoplasmic reticulum] | several | - | - | -
KLMA_90011_export sp to cytosol | KLMA_90011_sp [endoplasmic reticulum] -> KLMA 90011 sp [cytoplasm] | several | - | - | -
KLMA_90011_OG_M1_M9_Survaliancecplx formation of misfoled protein_Yos9p_Hrd1p_Hrd3p | 8 Ubiquitin for Transfer [cytoplasm] + KLMA_90011_OG_M1_M9_misf_G5 [endoplasmic reticulum] -> 8 Ubiquitin [cytoplasm] + KLMA 90011 OG M1 M9 misf G6 [cytoplasm] | several | - | - | -
KLMA 90011 OG M1 M9 ERAD sec Dsk2p Rad23p Png1p Uba1p complex | KLMA 90011 OG M1 M9 misf G6 [cytoplasm] -> 2 N-acetyl-alpha-D-glucosamine 1-phosphate [cytoplasm] + 8 D-mannose [endoplasmic reticulum] + KLMA 90011 misfolding [cytoplasm] | several | - | - | -
KLMA 90011 OG M1 M8 GNG M3GNA4G2S2 GOG G2 mature LDSV Arf1p Sec3p Sec5p Sec6p Sec8p Sec10p Sec15p Exo70p Exo84p Sec4p Chc1p Clc1p | H2O [cytoplasm] + GTP [cytoplasm] + KLMA 90011 OG M1 M8 GNG M3GNA4G2S2 GOG G2 mature[Golgi] [Golgi] -> H+ [cytoplasm] + phosphate [cytoplasm] + GDP [cytoplasm] + KLMA_90011_folding [cell envelope] | several | - | - | -
r_0175_3_complex_formation | KLMA_90011_folding [cell envelope] -> r 0175 3 complex [cytoplasm] | several | - | - | -
KLMA_90012 Signal peptidase | H2O [cytoplasm] + KLMA 90012 translocate 3 [cytoplasm] -> KLMA_90012 [endoplasmic reticulum] + KLMA_90012_sp [endoplasmic reticulum] | several | - | - | -
KLMA_90012_OG_EROG_Pmt2p_Pmt5p_Pmt1p_Pmt6p_Pmt4p_Pmt3p_complex ER O-glycosylation | dolichyl D-mannosyl phosphate [endoplasmic reticulum] + KLMA_90012 [endoplasmic reticulum] -> dolichyl phosphate[endoplasmic reticulum] + KLMA_90012_OG_M1 [endoplasmic reticulum] | several | - | - | -
KLMA_90012_export sp to cytosol | KLMA_90012_sp [endoplasmic reticulum] -> KLMA 90012 sp [cytoplasm] | several | - | - | -
KLMA_90012_OG_M1_Survaliancecplx formation of misfoled protein_Yos9p_Hrd1p_Hrd3p | 8 Ubiquitin for Transfer [cytoplasm] + KLMA_90012_OG_M1_misf_G5 [endoplasmic reticulum] -> 8 Ubiquitin [cytoplasm] + KLMA 90012 OG M1 misf G6 [cytoplasm] | several | - | - | -
KLMA 90012 OG M1 ERAD sec Dsk2p Rad23p Png1p Uba1p complex | KLMA 90012 OG M1 misf G6 [cytoplasm] -> D-mannose [endoplasmic reticulum] + KLMA 90012 misfolding [cytoplasm] | several | - | - | -
KLMA 90012 OG M1 GOG G2 mature LDSV Arf1p Sec3p Sec5p Sec6p Sec8p Sec10p Sec15p Exo70p Exo84p Sec4p Chc1p Clc1p | H2O [cytoplasm] + GTP [cytoplasm] + KLMA 90012 OG M1 GOG G2 mature[Golgi] [Golgi] -> H+ [cytoplasm] + phosphate [cytoplasm] + GDP [cytoplasm] + KLMA_90012_folding [cell envelope] | several | - | - | -
r_0177_4_complex_formation | KLMA_90012_folding [cell envelope] -> r 0177 4 complex [cytoplasm] | several | - | - | -
sec_SRPC_complex_formation | KLMA 20391 folding [cytoplasm] + KLMA 30095 folding [cytoplasm] + KLMA 20714 folding [cytoplasm] + KLMA 10588 folding [cytoplasm] + KLMA 50340 folding [cytoplasm] + KLMA 40545 folding [cytoplasm] -> sec_SRPC_complex [endoplasmic reticulum membrane] | several | - | - | -
sec_Ssa1_Ydj1_Snl1_complex_formation | KLMA 20459 folding [cytoplasm] + KLMA 50469 folding [mitochondrion] + KLMA 80173 folding [cytoplasm] -> sec_Ssa1_Ydj1_Snl1_complex [endoplasmic reticulum membrane] | several | - | - | -
sec_Ted1p_complex_formation | KLMA_20518_folding [endoplasmic reticulum] -> sec_Ted1p_complex [endoplasmic reticulum membrane] | several | - | - | -
sec_Mns1p_complex_formation | KLMA_40509_folding [endoplasmic reticulum] -> sec_Mns1p_complex [endoplasmic reticulum membrane] | several | - | - | -
sec_Cue1p_Ubc6p_Ubc7p_Doa10p_complex_formation | KLMA_20068_folding [endoplasmic reticulum] + KLMA_80362_folding [endoplasmic reticulum] + KLMA 40380 folding [cytoplasm] -> sec_Cue1p_Ubc6p_Ubc7p_Doa10p_complex [endoplasmic reticulum membrane] | several | - | - | -
sec_Dsk2p_Rad23p_Png1p_Uba1p_complex_formation | KLMA 10585 folding [cytoplasm] + KLMA 10706 folding [nucleus] + KLMA 10796 folding [cytoplasm] + KLMA 30033 folding [cytoplasm] -> sec Dsk2p Rad23p Png1p Uba1p complex [cytoplasm] | several | - | - | -
sec_Dsk2p_Rad23p_Uba1p_complex_formation | KLMA 10585 folding [cytoplasm] + KLMA 10706 folding [nucleus] + KLMA 30033 folding [cytoplasm] -> sec Dsk2p Rad23p Uba1p complex [cytoplasm] | several | - | - | -
sec_Kre2p_ktr1p_ktr3p_complex_formation | KLMA 80225 folding[Golgi] [Golgi] + KLMA 30349 folding[Golgi] [Golgi] + KLMA 10739 folding[Golgi] [Golgi] -> sec_Kre2p_ktr1p_ktr3p_complex[Golgi membrane] [Golgi membrane] | several | - | - | -
sec_Mnn1p_complex_formation | KLMA_80063_folding [endoplasmic reticulum] -> sec_Mnn1p_complex[Golgi membrane] [Golgi membrane] | several | - | - | -
HOMO_B4GALT1_Post_translation_PSTA_sec_BIP_NEFS_complex | 10 ATP [cytoplasm] + 10 H2O [cytoplasm] + HOMO B4GALT1 translocate 3 [cytoplasm] -> 10 H+ [cytoplasm] + 10 ADP [cytoplasm] + 10 phosphate [cytoplasm] + HOMO_B4GALT1 [endoplasmic reticulum] | several | - | - | -
HOMO_B4GALT1_DSB_OG_M1_M9_Survaliancecplx formation of misfoled protein_Yos9p_Hrd1p_Hrd3p | 8 Ubiquitin for Transfer [cytoplasm] + HOMO_B4GALT1_DSB_OG_M1_M9_misf_G5 [endoplasmic reticulum] -> 8 Ubiquitin [cytoplasm] + HOMO B4GALT1 DSB OG M1 M9 misf G6 [cytoplasm] | several | - | - | -
HOMO B4GALT1 DSB OG M1 M9 ERAD sec Dsk2p Rad23p Png1p Uba1p complex | HOMO B4GALT1 DSB OG M1 M9 misf G6 [cytoplasm] -> 2 N-acetyl-alpha-D-glucosamine 1-phosphate [cytoplasm] + 8 D-mannose [endoplasmic reticulum] + HOMO B4GALT1 misfolding [cytoplasm] | several | - | - | -
HOMO B4GALT1 DSB OG M1 M8 GNG M3GNA4G2S2 GOG G2 mature transportFromGolgiToOthercompartment | HOMO B4GALT1 DSB OG M1 M8 GNG M3GNA4G2S2 GOG G2 mature[Golgi] [Golgi] -> HOMO_B4GALT1_folding[Golgi membrane] [Golgi membrane] | several | - | - | -
HOMO_MDS1 Signal peptidase | H2O [cytoplasm] + HOMO MDS1 translocate 3 [cytoplasm] -> HOMO_MDS1 [endoplasmic reticulum] + HOMO_MDS1_sp [endoplasmic reticulum] | several | - | - | -
HOMO_MDS1_OG_EROG_Pmt2p_Pmt5p_Pmt1p_Pmt6p_Pmt4p_Pmt3p_complex ER O-glycosylation | 4 dolichyl D-mannosyl phosphate [endoplasmic reticulum] + HOMO_MDS1 [endoplasmic reticulum] -> 4 dolichyl phosphate[endoplasmic reticulum] + HOMO_MDS1_OG_M1 [endoplasmic reticulum] | several | - | - | -
HOMO_MDS1_OG_M1_ERNG_NG_OSTC_complex ER N-glycosylation | 2 Glucose(3)Mannose(9)GlucoseNAc(2)-PP-dolichol [endoplasmic reticulum] + HOMO_MDS1_OG_M1 [endoplasmic reticulum] -> 2 dolichyl phosphate[endoplasmic reticulum] + HOMO_MDS1_OG_M1_G3M9 [endoplasmic reticulum] | several | - | - | -
HOMO_MDS1_export sp to cytosol | HOMO_MDS1_sp [endoplasmic reticulum] -> HOMO MDS1 sp [cytoplasm] | several | - | - | -
HOMO_MDS1_OG_M1_M9_Survaliancecplx formation of misfoled protein_Yos9p_Hrd1p_Hrd3p | 8 Ubiquitin for Transfer [cytoplasm] + HOMO_MDS1_OG_M1_M9_misf_G5 [endoplasmic reticulum] -> 8 Ubiquitin [cytoplasm] + HOMO MDS1 OG M1 M9 misf G6 [cytoplasm] | several | - | - | -
HOMO MDS1 OG M1 M9 ERAD sec Dsk2p Rad23p Png1p Uba1p complex | HOMO MDS1 OG M1 M9 misf G6 [cytoplasm] -> 4 N-acetyl-alpha-D-glucosamine 1-phosphate [cytoplasm] + 18 D-mannose [endoplasmic reticulum] + HOMO MDS1 misfolding [cytoplasm] | several | - | - | -
HOMO MDS1 OG M1 M8 GNG M3GNA4G2S2 GOG G2 mature transportFromGolgiToOthercompartment | HOMO MDS1 OG M1 M8 GNG M3GNA4G2S2 GOG G2 mature[Golgi] [Golgi] -> HOMO_MDS1_folding[Golgi membrane] [Golgi membrane] | several | - | - | -
HOMO_MGAT1_Post_translation_PSTA_sec_BIP_NEFS_complex | 11 ATP [cytoplasm] + 11 H2O [cytoplasm] + HOMO MGAT1 translocate 3 [cytoplasm] -> 11 H+ [cytoplasm] + 11 ADP [cytoplasm] + 11 phosphate [cytoplasm] + HOMO_MGAT1 [endoplasmic reticulum] | several | - | - | -
HOMO_MGAT1_DSB_Survaliancecplx formation of misfoled protein_Yos9p_Hrd1p_Hrd3p | 8 Ubiquitin for Transfer [cytoplasm] + HOMO_MGAT1_DSB_misf_G5 [endoplasmic reticulum] -> 8 Ubiquitin [cytoplasm] + HOMO MGAT1 DSB misf G6 [cytoplasm] | several | - | - | -
HOMO MGAT1 DSB mature transportFromGolgiToOthercompartment | HOMO MGAT1 DSB mature[Golgi] [Golgi] -> HOMO_MGAT1_folding[Golgi membrane] [Golgi membrane] | several | - | - | -
HOMO_ManII_Post_translation_PSTA_sec_BIP_NEFS_complex | 28 ATP [cytoplasm] + 28 H2O [cytoplasm] + HOMO ManII translocate 3 [cytoplasm] -> 28 H+ [cytoplasm] + 28 ADP [cytoplasm] + 28 phosphate [cytoplasm] + HOMO_ManII [endoplasmic reticulum] | several | - | - | -

Subsystem: Transport